Enterobacter-Hormaechei (paromita98/RECONSTRUCTION-OF-GENOME-SCALE-METABOLIC-MODEL): L-threonine biosynthesis
Organism: Enterobacter hormaechei
3 reactions and 2 genes.

1. ATP:L-homoserine O-phosphotransferase, EC 2.7.1.39
   ATP + L-Homoserine -> H+ + ADP + O-Phospho-L-homoserine  (cytosol)
   Genes: NZ_CP035385_1_643053_643979

2. O-phospho-L-homoserine phosphate-lyase (adding water;L-threonine-forming), EC 4.2.3.1
   H2O + O-Phospho-L-homoserine <-> Phosphate + L-Threonine  (cytosol)
   Genes: NZ_CP035385_1_643986_645266

3. O-Phospho-4-hydroxy-L-threonine phospho-lyase (adding water), EC 4.2.3.1
   H2O + 4-(Phosphonooxy)-threonine <-> Phosphate + 4-Hydroxy-L-threonine  (cytosol)
   Genes: NZ_CP035385_1_643986_645266

Genes: NZ_CP035385_1_643986_645266, NZ_CP035385_1_643053_643979